One subsystem of Path2Models BMID000000142676, a genome-scale metabolic model of Thermus oshimai JL-2: 15 reactions and 15 genes.
The model assigns no subsystems; reactions are grouped by the KEGG pathway of their KEGG reaction, so a group may be only a fragment of its pathway. Arrows are two-way because the pipeline did not curate directions.

1. (S)-3-Hydroxybutanoyl-CoA hydro-lyase, EC 4.2.1.-, 4.2.1.116, 4.2.1.17, 4.2.1.55
   H2O + crotonoyl-CoA(4-) ⇌ (S)-3-hydroxybutanoyl-CoA(4-)  (intracellular)
   Genes: THEOS_RS10470 or THEOS_RS08875

2. (S)-3-Hydroxybutanoyl-CoA:NADP+ oxidoreductase, EC 1.1.1.157, 1.1.1.35
   H(+) + acetoacetyl-CoA(4-) + NADPH ⇌ (S)-3-hydroxybutanoyl-CoA(4-) + NADP(+)  (intracellular)
   Genes: THEOS_RS06395 or THEOS_RS07605

3. 4-hydroxybenzoate,NADPH:oxygen oxidoreductase (3-hydroxylating), EC 1.14.13.2, 1.14.13.33
   H2O + 3,4-dihydroxybenzoate + NADP(+) ⇌ H(+) + 4-hydroxybenzoate + dioxygen + NADPH  (intracellular)
   Genes: THEOS_RS11015

4. 4-hydroxybenzoate,NADH:oxygen oxidoreductase (3-hydroxylating), EC 1.14.13.33
   H2O + 3,4-dihydroxybenzoate + NAD(+) ⇌ H(+) + NADH(2-) + 4-hydroxybenzoate + dioxygen  (intracellular)
   Genes: THEOS_RS11015

5. 2-Hydroxymuconate semialdehyde:NAD+ 6-oxidoreductase, EC 1.2.1.-, 1.2.1.32, 1.2.1.85
   2-Hydroxymuconate semialdehyde + H2O + NAD(+) ⇌ H(+) + NADH(2-) + (3E)-2-oxohex-3-enedioate  (intracellular)
   Genes: THEOS_RS12240

6. R03966, EC 5.3.2.-, 5.3.2.6
   (3E)-2-oxohex-3-enedioate ⇌ (3E)-2-oxohex-3-enedioate  (intracellular)
   Genes: THEOS_RS12250

7. acetaldehyde:NAD+ oxidoreductase (CoA-acetylating), EC 1.2.1.10
   H(+) + NADH(2-) + acetyl-CoA(4-) ⇌ CoA + acetaldehyde + NAD(+)  (intracellular)
   Genes: THEOS_RS12260

8. 4-hydroxy-2-oxopentanoate pyruvate-lyase (acetaldehyde-forming), EC 4.1.3.39
   pyruvate + acetaldehyde ⇌ 4-hydroxy-2-oxopentanoate  (intracellular)
   Genes: dmpG

9. R02601, EC 4.2.1.-, 4.2.1.80
   H2O + 2-Hydroxy-2,4-pentadienoate ⇌ 4-hydroxy-2-oxopentanoate  (intracellular)
   Genes: THEOS_RS12235

10. benzene,NADH:oxygene 1,2-oxidoreductase, EC 1.14.12.3
   H(+) + NADH(2-) + benzene + dioxygen ⇌ cis-1,2-dihydrobenzene-1,2-diol + NAD(+)  (intracellular)
   Genes: THEOS_RS00565

11. Acetyl-CoA:acetyl-CoA C-acetyltransferase, EC 2.3.1.16, 2.3.1.9
   CoA + acetoacetyl-CoA(4-) ⇌ 2 acetyl-CoA(4-)  (intracellular)
   Genes: THEOS_RS03885

12. R04399, EC 4.2.1.-, 4.2.1.83
   (1E)-4-oxobut-1-ene-1,2,4-tricarboxylate + H2O ⇌ 2-hydroxy-4-oxobutane-1,2,4-tricarboxylate  (intracellular)
   Genes: THEOS_RS11035

13. 4-carboxy-4-hydroxy-2-oxoadipate oxaloacetate-lyase (pyruvate-forming), EC 4.1.3.17, 4.1.3.-
   pyruvate + oxaloacetate ⇌ 2-hydroxy-4-oxobutane-1,2,4-tricarboxylate  (intracellular)
   Genes: THEOS_RS11030

14. 4-hydroxy-4-methyl-2-oxoglutarate pyruvate-lyase (pyruvate-forming), EC 4.1.3.17
   2 pyruvate ⇌ 4-hydroxy-4-methyl-2-oxoglutarate(2-)  (intracellular)
   Genes: THEOS_RS11030

15. 4-Carboxymuconolactone carboxy-lyase, EC 4.1.1.44
   H(+) + 2-(carboxylatomethyl)-5-oxo-2,5-dihydro-2-furoate(2-) ⇌ CO(2) + 5-oxo-4,5-dihydro-2-furylacetate  (intracellular)
   Genes: THEOS_RS01900

Genes: THEOS_RS10470, THEOS_RS08875, THEOS_RS03885, dmpG, THEOS_RS12235, THEOS_RS11015, THEOS_RS11035, THEOS_RS11030, THEOS_RS01900, THEOS_RS06395, THEOS_RS07605, THEOS_RS12250, THEOS_RS12240, THEOS_RS12260, THEOS_RS00565

Subsystem: Benzoate degradation